Xylene degradation in an organism or community that the file does not name
Subsystem of BPE_RA1 (Devlin-Moyer/macaw), a genome-scale metabolic model of an organism or community that the file does not name. It holds 9 reactions and 3 genes.

1. 4-isopropylbenzoate:oxygen 2,3-oxidoreductase, EC 1.14.12.25
   NADH + Oxygen + H+ + p-Cumate <=> NAD+ + cis-2,3-Dihydroxy-2,3-dihydro-p-cumate  (system)
   Genes: BP2091

2. p-Methylbenzaldehyde:NADP+ oxidoreductase, EC 1.2.1.7, 1.2.1.28
   H2O + NADP+ + p-Tolualdehyde <=> NADPH + H+ + Toluate  (system)
   Genes: BP0919

3. benzoate 1,2-dioxygenase, EC 1.14.12.-
   NADH + Oxygen + H+ + Toluate <=> NAD+ + cis-1,2-Dihydroxy-4-methylcyclohexa-3,5-diene-1-carboxylate  (system)
   Genes: BP2091

4. rxn03603, EC 1.14.12.-
   NADPH + Oxygen + H+ + Toluate <=> NADP+ + cis-1,2-Dihydroxy-4-methylcyclohexa-3,5-diene-1-carboxylate  (system)
   Genes: BP2091

5. 2-hydroxy-5-methyl-cis,cis-muconic semialdehyde:NAD+ 6-oxidoreductase, EC 1.2.1.85
   H2O + NAD+ + 2-Hydroxy-5-methyl-cis,cis-muconic semialdehyde <=> NADH + H+ + 2-Hydroxy-5-methyl-cis,cis-muconate  (system)
   Genes: BP0465 or BP0919

6. rxn03934, EC 1.2.1.7, 1.2.1.28
   H2O + NADP+ + 2-Methylbenzaldehyde <=> NADPH + H+ + o-Toluate  (system)
   Genes: BP0919

7. rxn03728, EC 1.14.12.-
   NADH + Oxygen + H+ + o-Toluate <=> NAD+ + 1,2-Dihydroxy-6-methylcyclohexa-3,5-dienecarboxylate  (system)
   Genes: BP2091

8. rxn03935, EC 1.2.1.7, 1.2.1.28
   H2O + NADP+ + 3-Methylbenzaldehyde <=> NADPH + H+ + m-Methylbenzoate  (system)
   Genes: BP0919

9. benzoate 1,2-dioxygenase, EC 1.14.12.-
   NADH + Oxygen + H+ + m-Methylbenzoate <=> NAD+ + 1,6-Dihydroxy-5-methylcyclohexa-2,4-dienecarboxylate  (system)
   Genes: BP2091